Cysteine Metabolism in an organism or community that the file does not name
Subsystem of BbovisT2Bo (maureencarey/paradigm), a genome-scale metabolic model of an organism or community that the file does not name. It holds 7 reactions and 12 genes.
The model file names no subsystems; reactions are grouped by the subsystem or pathway that their identifiers have in BiGG, VMH, KEGG or MetaCyc, so a group may be only a fragment of its pathway.

- Cys Gly + H2O => L-Cysteine + Glycine in the cytosol. Alanyl aminopeptidase (cys-gly) (EC 3.4.13.18, 3.4.11.23, 3.4.13.-, 3.4.11.1, 3.4.11.2), encoded by BBOV_II004450-t26_1-p1 or BBOV_IV005930-t26_1-p1. Rhea 28785, 28784; KEGG R00899; MetaNetX MNXR95828.
- 2-Oxoglutarate + L-Cysteine => L-Glutamate + Mercaptopyruvate in the cytosol. Cysteine transaminase (EC 2.6.1.3, 2.6.1.1), no gene assigned. Rhea 17442, 17444; KEGG R00895, R00896; MetaNetX MNXR96990.
- ATP + GTP + H2O + Sulfate => Adenosine 5'-phosphosulfate + GDP + Phosphate + Diphosphate in the cytosol. Sulfate adenyltransferase (EC 2.7.7.4), encoded by BBOV_II000640-t26_1-p1 or BBOV_II003130-t26_1-p1 or BBOV_II007250-t26_1-p1 or BBOV_III001500-t26_1-p1 or BBOV_IV010620-t26_1-p1 or BBOV_IV010630-t26_1-p1. MetaNetX MNXR104241.
- Adenosine 5'-phosphosulfate + ATP => ADP + H+ + 3'-Phosphoadenylyl sulfate in the cytosol. Adenylyl-sulfate kinase (EC 2.7.1.25), encoded by BBOV_IV010620-t26_1-p1. Rhea 24155, 24153; KEGG R00509; MetaNetX MNXR95159.
- 3'-Phosphoadenylyl sulfate + Reduced thioredoxin => 2 H+ + Adenosine 3',5'-bisphosphate + Sulfite + Oxidized thioredoxin in the cytosol. Phosphoadenylyl-sulfate reductase (thioredoxin) (EC 1.8.4.8), encoded by BBOV_I003690-t26_1-p1 or BBOV_II003650-t26_1-p1 or BBOV_IV009100-t26_1-p1. KEGG R02021; MetaNetX MNXR102376.
- 5 H+ + 3 NADPH + Sulfite => 3 H2O + Hydrogen sulfide + 3 NADP+ in the cytosol. Sulfite reductase (NADPH2) (EC 1.8.1.2), encoded by BBOV_I002330-t26_1-p1. Rhea 13802, 13801; KEGG R00858; MetaNetX MNXR104650.
- L-Cysteate + 2-Oxoglutarate => 3-Sulfopyruvate + L-Glutamate in the cytosol. L-Cysteate:2-oxoglutarate aminotransferase (EC 2.6.1.1), no gene assigned. KEGG R02433; MetaNetX MNXR95161.

Genes: BBOV_II004450-t26_1-p1, BBOV_IV005930-t26_1-p1, BBOV_II000640-t26_1-p1, BBOV_II003130-t26_1-p1, BBOV_II007250-t26_1-p1, BBOV_III001500-t26_1-p1, BBOV_IV010620-t26_1-p1, BBOV_IV010630-t26_1-p1, BBOV_I003690-t26_1-p1, BBOV_II003650-t26_1-p1, BBOV_IV009100-t26_1-p1, BBOV_I002330-t26_1-p1